Path2Models BMID000000140775: Butirosin and neomycin biosynthesis
Organism: Clostridium difficile (strain CD196)
2 reactions and 3 genes.
The model assigns no subsystems; reactions are grouped by the KEGG pathway of their KEGG reaction, so a group may be only a fragment of its pathway. Arrows are two-way because the pipeline did not curate directions.

reaction | equation | compartment | EC | gene rule | PMID
ATP:D-glucose 6-phosphotransferase | H(+) + beta-D-glucose 6-phosphate(2-) + ADP <-> ATP + D-glucopyranose | intracellular | 2.7.1.1, 2.7.1.2 | CD196_2305 | -
FMNH2:NADP+ oxidoreductase | 2 H(+) + flavin mononucleotide + NADPH <-> FMNH2 + NADP(+) | intracellular | 1.5.1.-, 1.5.1.29, 1.5.1.38, 1.5.1.39 | MetaCyc_GJED_1682_MONOMER or MetaCyc_GJED_1813_MONOMER | -

Genes: CD196_2305, MetaCyc_GJED_1682_MONOMER, MetaCyc_GJED_1813_MONOMER